Pathway: Amino sugar and nucleotide sugar metabolism - Weissella tructae W-1
KEGG pathway wtr00520
Organism: Weissella tructae W-1 (Prokaryotes > Bacteria > Bacilli > Weissella)
Projected from a reference pathway through KEGG orthologs, so not all of it need apply to this organism.
Only part of this genome's gene assignments is listed here.
Class: Metabolism > Glycan biosynthesis and metabolism

UDP-MurNAc biosynthesis, Fru-6P => UDP-MurNAc (module M00995, complete in this genome):
(1) D-Fructose 6-phosphate => D-Glucosamine 6-phosphate. L-Glutamine + D-Fructose 6-phosphate <=> L-Glutamate + D-Glucosamine 6-phosphate (R00768, EC 2.6.1.16). Catalysed by glutamine---fructose-6-phosphate transaminase (isomerizing): glmS (KHQ32_04010).
(2) D-Glucosamine 6-phosphate <=> alpha-D-Glucosamine 1-phosphate. alpha-D-Glucosamine 1-phosphate <=> D-Glucosamine 6-phosphate (R02060, EC 5.4.2.10). Catalysed by phosphoglucosamine mutase: KHQ32_01175.
(3) alpha-D-Glucosamine 1-phosphate => N-Acetyl-alpha-D-glucosamine 1-phosphate. Acetyl-CoA + alpha-D-Glucosamine 1-phosphate <=> CoA + N-Acetyl-alpha-D-glucosamine 1-phosphate (R05332, EC 2.3.1.157). Catalysed by bifunctional UDP-N-acetylglucosamine pyrophosphorylase / glucosamine-1-phosphate N-acetyltransferase: glmU (KHQ32_00310).
(4) N-Acetyl-alpha-D-glucosamine 1-phosphate => UDP-N-acetyl-alpha-D-glucosamine. UTP + N-Acetyl-alpha-D-glucosamine 1-phosphate <=> Diphosphate + UDP-N-acetyl-alpha-D-glucosamine (R00416, EC 2.7.7.23). Catalysed by bifunctional UDP-N-acetylglucosamine pyrophosphorylase / glucosamine-1-phosphate N-acetyltransferase: glmU.
(5) UDP-N-acetyl-alpha-D-glucosamine => UDP-N-acetyl-3-(1-carboxyvinyl)-D-glucosamine. Phosphoenolpyruvate + UDP-N-acetyl-alpha-D-glucosamine <=> UDP-N-acetyl-3-(1-carboxyvinyl)-D-glucosamine + Orthophosphate (R00660, EC 2.5.1.7). Catalysed by UDP-N-acetylglucosamine 1-carboxyvinyltransferase: KHQ32_00405.
(6) UDP-N-acetyl-3-(1-carboxyvinyl)-D-glucosamine => UDP-N-acetylmuramate. UDP-N-acetylmuramate + NAD+ <=> UDP-N-acetyl-3-(1-carboxyvinyl)-D-glucosamine + NADH + H+ (R03191, EC 1.3.1.98). Catalysed by UDP-N-acetylmuramate dehydrogenase: murB (KHQ32_01160). Alternatively: UDP-N-acetylmuramate + NADP+ <=> UDP-N-acetyl-3-(1-carboxyvinyl)-D-glucosamine + NADPH + H+ (R03192, EC 1.3.1.98). Catalysed by UDP-N-acetylmuramate dehydrogenase: murB.

UDP-Glc biosynthesis, Glc => UDP-Glc (module M00549, complete in this genome):
(1) alpha-D-Glucose => alpha-D-Glucose 6-phosphate. ATP + alpha-D-Glucose <=> ADP + alpha-D-Glucose 6-phosphate (R01786, EC 2.7.1.2). Catalysed by glucokinase: KHQ32_05570.
(2) alpha-D-Glucose 6-phosphate <=> D-Glucose 1-phosphate. D-Glucose 1-phosphate <=> alpha-D-Glucose 6-phosphate (R00959, EC 5.4.2.2). Catalysed by phosphoglucomutase: KHQ32_04830.
(3) D-Glucose 1-phosphate <=> UDP-glucose. UTP + D-Glucose 1-phosphate <=> Diphosphate + UDP-glucose (R00289, EC 2.7.7.9). Catalysed by UTP--glucose-1-phosphate uridylyltransferase: galU (KHQ32_01075).

UDP-Galf biosynthesis, UDP-Glc => UDP-Galf (module M01004, complete in this genome):
(1) UDP-glucose <=> UDP-alpha-D-galactose (R00291, EC 5.1.3.2). Catalysed by UDP-glucose 4-epimerase: galE (KHQ32_06125).
(2) UDP-alpha-D-galactose <=> UDP-alpha-D-galactofuranose (R00505, EC 5.4.99.9). Catalysed by UDP-galactopyranose mutase: glf (KHQ32_04835).

Further reactions:
- D-Fructose 6-phosphate <=> D-Mannose 6-phosphate. D-Mannose 6-phosphate <=> D-Fructose 6-phosphate (R00772, EC 5.3.1.8). Catalysed by mannose-6-phosphate isomerase: manA (KHQ32_06375).
- D-Glucosamine 6-phosphate => D-Fructose 6-phosphate. D-Glucosamine 6-phosphate + H2O <=> D-Fructose 6-phosphate + Ammonia (R00765, EC 3.5.99.6). Catalysed by glucosamine-6-phosphate deaminase: KHQ32_05120.
- N-Acetyl-D-glucosamine 6-phosphate => D-Glucosamine 6-phosphate. N-Acetyl-D-glucosamine 6-phosphate + H2O <=> D-Glucosamine 6-phosphate + Acetate (R02059, EC 3.5.1.25). Catalysed by N-acetylglucosamine-6-phosphate deacetylase: nagA (KHQ32_00650).
- alpha-D-Glucose 6-phosphate <=> beta-D-Fructose 6-phosphate (R02740, EC 5.3.1.9). Catalysed by glucose-6-phosphate isomerase: KHQ32_00980.
- alpha-D-Glucose 6-phosphate <=> D-Fructose 6-phosphate (R13199, EC 5.3.1.9). Catalysed by glucose-6-phosphate isomerase: KHQ32_00980.
- UDP-L-arabinose <=> UDP-L-arabinofuranose (R09009, EC 5.4.99.9). Catalysed by UDP-galactopyranose mutase: glf.
- D-Mannose => D-Mannose 6-phosphate. Protein N(pi)-phospho-L-histidine + D-Mannose <=> Protein histidine + D-Mannose 6-phosphate (R02630, EC 2.7.1.191). Catalysed by mannose PTS system EIIAB component: KHQ32_04980.

Modules complete in this genome:
- UDP-Glc biosynthesis, Glc => UDP-Glc (M00549)
- UDP-GlcNAc biosynthesis, prokaryotes, Fru-6P => UDP-GlcNAc (M00909)
- UDP-MurNAc biosynthesis, Fru-6P => UDP-MurNAc (M00995)
- UDP-Galf biosynthesis, UDP-Glc => UDP-Galf (M01004)
